Butanoate metabolism in an organism or community that the file does not name
Subsystem of NT5051 (franciscozorrilla/melanie_screen_GEMs), a genome-scale metabolic model of an organism or community that the file does not name. It holds 3 reactions and 2 genes.
The model file names no subsystems; reactions are grouped by the subsystem or pathway that their identifiers have in BiGG, VMH, KEGG or MetaCyc, so a group may be only a fragment of its pathway.

1. Butyrate kinase, EC 2.7.2.7
   ATP + Butyrate (n-C4:0) → ADP + Butanoyl phosphate  (cytosol)
   Genes: NZ_JAHOKL010000003_1_99

2. Phosphate butyryltransferase, EC 2.3.1.19
   Butanoyl-CoA + Phosphate ⇌ Coenzyme A + Butanoyl phosphate  (cytosol)
   Genes: NZ_JAHOKL010000003_1_100

3. HCO3 equilibration reaction, EC 4.2.1.1
   CO2 + H2O ⇌ H+ + Bicarbonate  (cytosol)
   Genes: none (spontaneous)

Genes: NZ_JAHOKL010000003_1_99, NZ_JAHOKL010000003_1_100